One subsystem of faecalibacterium_taiwanense (brovolia/bacmodel), a genome-scale metabolic model of Faecalibacterium taiwanense: 3 reactions and 1 gene.

1. S-Adenosylmethioninamine:putrescine 3-aminopropyltransferase, EC 2.5.1.16
   Putrescine + S-Adenosylmethioninamine ⇌ H+ + 5-Methylthioadenosine + Spermidine  (cytosol)
   Genes: scaffold5_size311984_295

2. S-adenosylmethioninamine:spermidine 3-aminopropyltransferase, EC 2.5.1.16
   S-Adenosylmethioninamine + Spermidine ⇌ H+ + 5-Methylthioadenosine + Spermine  (cytosol)

3. S-adenosylmethioninamine:cadaverine 3-aminopropyltransferase, EC 2.5.1.16
   S-Adenosylmethioninamine + Cadaverine ⇌ H+ + 5-Methylthioadenosine + Aminopropylcadaverine  (cytosol)
   Genes: scaffold5_size311984_295

Subsystem: spermidine biosynthesis I